644_or_mb1_mdr_rdr_dp_mb2_lib_bz_fix (JorgeAEP/JorgeEspejel_MasterThesis): Transport, Inner Membrane (part 2 of 2)
Organism: an organism or community that the file does not name
245 reactions and 171 genes.
The model file names no subsystems; reactions are grouped by the subsystem or pathway that their identifiers have in BiGG, VMH, KEGG or MetaCyc, so a group may be only a fragment of its pathway.

126. Phosphatidate transport via ABC system (n-C16:1, periplasm)
   ATP [cytosol] + H2O [cytosol] + 1,2-dihexadec-9-enoyl-sn-glycerol 3-phosphate [cytosol] -> ADP [cytosol] + H+ [cytosol] + 1,2-dihexadec-9-enoyl-sn-glycerol 3-phosphate [periplasm] + Phosphate [cytosol]
   Genes: JMCDPC_03230 or JMCDPC_04423

127. Phosphatidate transport via ABC system (n-C18:0, periplasm)
   ATP [cytosol] + H2O [cytosol] + 1,2-dioctadecanoyl-sn-glycerol 3-phosphate [cytosol] -> ADP [cytosol] + H+ [cytosol] + 1,2-dioctadecanoyl-sn-glycerol 3-phosphate [periplasm] + Phosphate [cytosol]
   Genes: JMCDPC_03230 or JMCDPC_04423

128. Phosphatidate transport via ABC system (n-C18:1, periplasm)
   ATP [cytosol] + H2O [cytosol] + 1,2-dioctadec-11-enoyl-sn-glycerol 3-phosphate [cytosol] -> ADP [cytosol] + H+ [cytosol] + 1,2-dioctadec-11-enoyl-sn-glycerol 3-phosphate [periplasm] + Phosphate [cytosol]
   Genes: JMCDPC_03230 or JMCDPC_04423

129. Phosphatidylethanolamine transport via ABC system (n-C12:0, periplasm)
   ATP [cytosol] + H2O [cytosol] + Phosphatidylethanolamine (didodecanoyl, n-C12:0) [cytosol] -> ADP [cytosol] + H+ [cytosol] + Phosphatidylethanolamine (didodecanoyl, n-C12:0) [periplasm] + Phosphate [cytosol]
   Genes: JMCDPC_03230 or JMCDPC_04423

130. Phosphatidylethanolamine transport via ABC system (n-C14:0, periplasm)
   ATP [cytosol] + H2O [cytosol] + Phosphatidylethanolamine (ditetradecanoyl, n-C14:0) [cytosol] -> ADP [cytosol] + H+ [cytosol] + Phosphatidylethanolamine (ditetradecanoyl, n-C14:0) [periplasm] + Phosphate [cytosol]
   Genes: JMCDPC_03230 or JMCDPC_04423

131. Phosphatidylethanolamine transport via ABC system (n-C14:1, periplasm)
   ATP [cytosol] + H2O [cytosol] + Phosphatidylethanolamine (ditetradec-7-enoyl, n-C14:1) [cytosol] -> ADP [cytosol] + H+ [cytosol] + Phosphatidylethanolamine (ditetradec-7-enoyl, n-C14:1) [periplasm] + Phosphate [cytosol]
   Genes: JMCDPC_03230 or JMCDPC_04423

132. Phosphatidylethanolamine transport via ABC system (n-C16:0, periplasm)
   ATP [cytosol] + H2O [cytosol] + Phosphatidylethanolamine (dihexadecanoyl, n-C16:0) [cytosol] -> ADP [cytosol] + H+ [cytosol] + Phosphatidylethanolamine (dihexadecanoyl, n-C16:0) [periplasm] + Phosphate [cytosol]
   Genes: JMCDPC_03230 or JMCDPC_04423

133. Phosphatidylethanolamine transport via ABC system (n-C16:1, periplasm)
   ATP [cytosol] + H2O [cytosol] + Phosphatidylethanolamine (dihexadec-9enoyl, n-C16:1) [cytosol] -> ADP [cytosol] + H+ [cytosol] + Phosphatidylethanolamine (dihexadec-9enoyl, n-C16:1) [periplasm] + Phosphate [cytosol]
   Genes: JMCDPC_03230 or JMCDPC_04423

134. Phosphatidylethanolamine transport via ABC system (n-C18:0, periplasm)
   ATP [cytosol] + H2O [cytosol] + Phosphatidylethanolamine (dioctadecanoyl, n-C18:0) [cytosol] -> ADP [cytosol] + H+ [cytosol] + Phosphatidylethanolamine (dioctadecanoyl, n-C18:0) [periplasm] + Phosphate [cytosol]
   Genes: JMCDPC_03230 or JMCDPC_04423

135. Phosphatidylethanolamine transport via ABC system (n-C18:1, periplasm)
   ATP [cytosol] + H2O [cytosol] + Phosphatidylethanolamine (dioctadec-11-enoyl, n-C18:1) [cytosol] -> ADP [cytosol] + H+ [cytosol] + Phosphatidylethanolamine (dioctadec-11-enoyl, n-C18:1) [periplasm] + Phosphate [cytosol]
   Genes: JMCDPC_03230 or JMCDPC_04423

136. Phosphatidylglycerol transport via ABC system (n-C12:0, periplasm)
   ATP [cytosol] + H2O [cytosol] + Phosphatidylglycerol (didodecanoyl, n-C12:0) [cytosol] -> ADP [cytosol] + H+ [cytosol] + Phosphatidylglycerol (didodecanoyl, n-C12:0) [periplasm] + Phosphate [cytosol]
   Genes: JMCDPC_03230 or JMCDPC_04423

137. Phosphatidylglycerol transport via ABC system (n-C14:0, periplasm)
   ATP [cytosol] + H2O [cytosol] + Phosphatidylglycerol (ditetradecanoyl, n-C14:0) [cytosol] -> ADP [cytosol] + H+ [cytosol] + Phosphatidylglycerol (ditetradecanoyl, n-C14:0) [periplasm] + Phosphate [cytosol]
   Genes: JMCDPC_03230 or JMCDPC_04423

138. Phosphatidylglycerol transport via ABC system (n-C14:1, periplasm)
   ATP [cytosol] + H2O [cytosol] + Phosphatidylglycerol (ditetradec-7-enoyl, n-C14:1) [cytosol] -> ADP [cytosol] + H+ [cytosol] + Phosphatidylglycerol (ditetradec-7-enoyl, n-C14:1) [periplasm] + Phosphate [cytosol]
   Genes: JMCDPC_03230 or JMCDPC_04423

139. Phosphatidylglycerol transport via ABC system (n-C16:0, periplasm)
   ATP [cytosol] + H2O [cytosol] + Phosphatidylglycerol (dihexadecanoyl, n-C16:0) [cytosol] -> ADP [cytosol] + H+ [cytosol] + Phosphatidylglycerol (dihexadecanoyl, n-C16:0) [periplasm] + Phosphate [cytosol]
   Genes: JMCDPC_03230 or JMCDPC_04423

140. Phosphatidylglycerol transport via ABC system (n-C16:1, periplasm)
   ATP [cytosol] + H2O [cytosol] + Phosphatidylglycerol (dihexadec-9-enoyl, n-C16:1) [cytosol] -> ADP [cytosol] + H+ [cytosol] + Phosphatidylglycerol (dihexadec-9-enoyl, n-C16:1) [periplasm] + Phosphate [cytosol]
   Genes: JMCDPC_03230 or JMCDPC_04423

141. Phosphatidylglycerol transport via ABC system (n-C18:0, periplasm)
   ATP [cytosol] + H2O [cytosol] + Phosphatidylglycerol (dioctadecanoyl, n-C18:0) [cytosol] -> ADP [cytosol] + H+ [cytosol] + Phosphatidylglycerol (dioctadecanoyl, n-C18:0) [periplasm] + Phosphate [cytosol]
   Genes: JMCDPC_03230 or JMCDPC_04423

142. Phosphatidylglycerol transport via ABC system (n-C18:1, periplasm)
   ATP [cytosol] + H2O [cytosol] + Phosphatidylglycerol (dioctadec-11-enoyl, n-C18:1) [cytosol] -> ADP [cytosol] + H+ [cytosol] + Phosphatidylglycerol (dioctadec-11-enoyl, n-C18:1) [periplasm] + Phosphate [cytosol]
   Genes: JMCDPC_03230 or JMCDPC_04423

143. Phosphatidylglycerophosphate transport via ABC system (n-C12:0, periplasm)
   ATP [cytosol] + H2O [cytosol] + Phosphatidylglycerophosphate (didodecanoyl, n-C12:0) [cytosol] -> ADP [cytosol] + H+ [cytosol] + Phosphatidylglycerophosphate (didodecanoyl, n-C12:0) [periplasm] + Phosphate [cytosol]
   Genes: JMCDPC_03230 or JMCDPC_04423

144. Phosphatidylglycerophosphate transport via ABC system (n-C14:0, periplasm)
   ATP [cytosol] + H2O [cytosol] + Phosphatidylglycerophosphate (ditetradecanoyl, n-C14:0) [cytosol] -> ADP [cytosol] + H+ [cytosol] + Phosphatidylglycerophosphate (ditetradecanoyl, n-C14:0) [periplasm] + Phosphate [cytosol]
   Genes: JMCDPC_03230 or JMCDPC_04423

145. Phosphatidylglycerophosphate transport via ABC system (n-C14:1, periplasm)
   ATP [cytosol] + H2O [cytosol] + Phosphatidylglycerophosphate (ditetradec-7-enoyl, n-C14:1) [cytosol] -> ADP [cytosol] + H+ [cytosol] + Phosphatidylglycerophosphate (ditetradec-7-enoyl, n-C14:1) [periplasm] + Phosphate [cytosol]
   Genes: JMCDPC_03230 or JMCDPC_04423

146. Phosphatidylglycerophosphate transport via ABC system (n-C16:0, periplasm)
   ATP [cytosol] + H2O [cytosol] + Phosphatidylglycerophosphate (dihexadecanoyl, n-C16:0) [cytosol] -> ADP [cytosol] + H+ [cytosol] + Phosphatidylglycerophosphate (dihexadecanoyl, n-C16:0) [periplasm] + Phosphate [cytosol]
   Genes: JMCDPC_03230 or JMCDPC_04423

147. Phosphatidylglycerophosphate transport via ABC system (n-C16:1, periplasm)
   ATP [cytosol] + H2O [cytosol] + Phosphatidylglycerophosphate (dihexadec-9-enoyl, n-C16:1) [cytosol] -> ADP [cytosol] + H+ [cytosol] + Phosphatidylglycerophosphate (dihexadec-9-enoyl, n-C16:1) [periplasm] + Phosphate [cytosol]
   Genes: JMCDPC_03230 or JMCDPC_04423

148. Phosphatidylglycerophosphate transport via ABC system (n-C18:0, periplasm)
   ATP [cytosol] + H2O [cytosol] + Phosphatidylglycerophosphate (dioctadecanoyl, n-C18:0) [cytosol] -> ADP [cytosol] + H+ [cytosol] + Phosphatidylglycerophosphate (dioctadecanoyl, n-C18:0) [periplasm] + Phosphate [cytosol]
   Genes: JMCDPC_03230 or JMCDPC_04423

149. Phosphatidylglycerophosphate transport via ABC system (n-C18:1, periplasm)
   ATP [cytosol] + H2O [cytosol] + Phosphatidylglycerophosphate (dioctadec-11-enoyl, n-C18:1) [cytosol] -> ADP [cytosol] + H+ [cytosol] + Phosphatidylglycerophosphate (dioctadec-11-enoyl, n-C18:1) [periplasm] + Phosphate [cytosol]
   Genes: JMCDPC_03230 or JMCDPC_04423

150. Phosphate transport in via three Na+ symporter (periplasm)
   3 Sodium [periplasm] + Phosphate [periplasm] -> 3 Sodium [cytosol] + Phosphate [cytosol]
   Genes: JMCDPC_04086

151. Inorganic diphosphatase (one proton translocation) (periplasm), EC 3.6.1.1
   H2O [cytosol] + Diphosphate [cytosol] -> H+ [periplasm] + 2 Phosphate [cytosol]
   Genes: JMCDPC_02438

152. H+/Propionate symporter (periplasm)
   H+ [periplasm] + Propionate (n-C3:0) [periplasm] -> H+ [cytosol] + Propionate (n-C3:0) [cytosol]
   Genes: JMCDPC_02251

153. Na+/Propionate symporter (periplasm)
   Sodium [periplasm] + Propionate (n-C3:0) [periplasm] -> Sodium [cytosol] + Propionate (n-C3:0) [cytosol]
   Genes: JMCDPC_02251

154. Propanol transport in via proton symport (periplasm)
   H+ [periplasm] + 1-Propanol [periplasm] -> H+ [cytosol] + 1-Propanol [cytosol]

155. Pyrrolo quinoline quinone transport inner membrane
   Reduced pyrroloquinoline-quinone [cytosol] <-> Reduced pyrroloquinoline-quinone [periplasm]

156. Pyrrolo quinoline quinone transport inner membrane
   Pyrroloquinoline-quinone [cytosol] <-> Pyrroloquinoline-quinone [periplasm]

157. L-Prolinylglycine (Pro-Gly) transport via ABC system (periplasm)
   ATP [cytosol] + H2O [cytosol] + L-Prolinylglycine [periplasm] -> ADP [cytosol] + H+ [cytosol] + Phosphate [cytosol] + L-Prolinylglycine [cytosol]
   Genes: (JMCDPC_01270 and JMCDPC_01275 and JMCDPC_01276) or (JMCDPC_01270 and JMCDPC_01275 and JMCDPC_01276 and JMCDPC_03011) or (JMCDPC_01274 and JMCDPC_01275 and JMCDPC_01276 and JMCDPC_03011) or (JMCDPC_01275 and JMCDPC_01276 and JMCDPC_01462 and JMCDPC_03011) or (JMCDPC_01270 and JMCDPC_01274 and JMCDPC_01275 and JMCDPC_01276 and JMCDPC_03011) or (JMCDPC_01274 and JMCDPC_01275 and JMCDPC_01276 and JMCDPC_01462 and JMCDPC_03011)

158. L-proline transport via ABC system (periplasm)
   ATP [cytosol] + H2O [cytosol] + L-Proline [periplasm] -> ADP [cytosol] + H+ [cytosol] + Phosphate [cytosol] + L-Proline [cytosol]
   Genes: JMCDPC_03288 or (JMCDPC_02012 and JMCDPC_02138) or (JMCDPC_02383 and JMCDPC_03749 and JMCDPC_04168)

159. L-proline reversible transport via proton symport (periplasm)
   H+ [periplasm] + L-Proline [periplasm] -> H+ [cytosol] + L-Proline [cytosol]
   Genes: JMCDPC_04627

160. Putrescine transport via ABC system (periplasm), EC 3.6.3.31
   ATP [cytosol] + H2O [cytosol] + Putrescine [periplasm] -> ADP [cytosol] + H+ [cytosol] + Phosphate [cytosol] + Putrescine [cytosol]
   Genes: JMCDPC_02728 or JMCDPC_03651 or JMCDPC_03971 or (JMCDPC_02263 and JMCDPC_03971) or (JMCDPC_03648 and JMCDPC_03651) or (JMCDPC_03648 and JMCDPC_03971) or (JMCDPC_03648 and JMCDPC_03649 and JMCDPC_03971) or (JMCDPC_02263 and JMCDPC_03648 and JMCDPC_03649 and JMCDPC_03971) or (JMCDPC_02725 and JMCDPC_02726 and JMCDPC_02727 and JMCDPC_02728)

161. Putrescine/ornithine antiporter (periplasm)
   Ornithine [cytosol] + Putrescine [periplasm] <-> Ornithine [periplasm] + Putrescine [cytosol]

162. Arginine/ornithine antiporter (periplasm)
   L-Arginine [periplasm] + Ornithine [cytosol] <-> L-Arginine [cytosol] + Ornithine [periplasm]

163. Arginine/agmatine antiport (periplasm)
   Agmatine [cytosol] + L-Arginine [periplasm] <-> Agmatine [periplasm] + L-Arginine [cytosol]

164. L-arginine transport out via proton antiport (cytoplasm to periplasm)
   L-Arginine [cytosol] + H+ [periplasm] -> L-Arginine [periplasm] + H+ [cytosol]
   Genes: JMCDPC_02554

165. L-arginine transport via ABC system (periplasm), EC 3.6.3.21
   L-Arginine [periplasm] + ATP [cytosol] + H2O [cytosol] -> ADP [cytosol] + L-Arginine [cytosol] + H+ [cytosol] + Phosphate [cytosol]
   Genes: JMCDPC_00431 or JMCDPC_00503 or (JMCDPC_02823 and JMCDPC_03751) or (JMCDPC_02383 and JMCDPC_03749 and JMCDPC_04168)

166. Ornithine transport via ABC system (periplasm), EC 3.6.3.21
   ATP [cytosol] + H2O [cytosol] + Ornithine [periplasm] -> ADP [cytosol] + H+ [cytosol] + Ornithine [cytosol] + Phosphate [cytosol]
   Genes: JMCDPC_00431 or JMCDPC_00503

167. Pyruvate reversible transport via proton symport (periplasm)
   H+ [periplasm] + Pyruvate [periplasm] -> H+ [cytosol] + Pyruvate [cytosol]
   Genes: JMCDPC_02251

168. Pyruvate transport via sodium symport
   Sodium [periplasm] + Pyruvate [periplasm] -> Sodium [cytosol] + Pyruvate [cytosol]
   Genes: JMCDPC_02251

169. P methyltoluene passive diffusion
   P-methyltoluene [periplasm] -> P-methyltoluene [cytosol]

170. Quinate transport (periplasm)
   Quinate [periplasm] <-> Quinate [cytosol]

171. Quinateproton symport transport
   H+ [periplasm] + Quinate [periplasm] -> H+ [cytosol] + Quinate [cytosol]
   Genes: JMCDPC_04627

172. R 3 Hydroxy acid transport diffusion C100   periplasm
   3 hydroxydecanoic acid [periplasm] <-> 3 hydroxydecanoic acid [cytosol]

173. R 3 Hydroxy acid transport diffusion C120   periplasm
   3 Hydroxydodecanoic acid [periplasm] <-> 3 Hydroxydodecanoic acid [cytosol]

174. R 3 Hydroxy acid transport diffusion C121d6   periplasm
   3 Hydroxydodecanoic 6 en acid [periplasm] <-> 3 Hydroxydodecanoic 6 en acid [cytosol]

175. R 3 Hydroxy acid transport diffusion C121   periplasm
   3 Hydroxydodecanoic 5 en acid [periplasm] <-> 3 Hydroxydodecanoic 5 en acid [cytosol]

176. R 3 Hydroxy acid transport diffusion C140   periplasm
   3 Hydroxytetradecanoic acid [periplasm] <-> 3 Hydroxytetradecanoic acid [cytosol]

177. R 3 Hydroxy acid transport diffusion C141   periplasm
   3 hydroxy 5Z tetradecenic acid [periplasm] <-> 3 hydroxy 5Z tetradecenic acid [cytosol]

178. R 3 Hydroxy acid transport diffusion C141   periplasm
   3 hydroxy cis myristol 7 en [periplasm] <-> 3 hydroxy cis myristol 7 en [cytosol]

179. R 3 Hydroxy acid transport diffusion C142   periplasm
   3 hydroxy 5Z 8Z tetradecedienic acid [periplasm] <-> 3 hydroxy 5Z 8Z tetradecedienic acid [cytosol]

180. R 3 Hydroxy acid transport diffusion C160   periplasm
   3 Hydroxyhexadecanoic acid [periplasm] <-> 3 Hydroxyhexadecanoic acid [cytosol]

181. R 3 Hydroxy acid transport diffusion C60   periplasm
   3 hydroxyhexanoic acid [periplasm] <-> 3 hydroxyhexanoic acid [cytosol]

182. R 3 Hydroxy acid transport diffusion C70   periplasm
   3 hydroxyheptanoic acid [periplasm] <-> 3 hydroxyheptanoic acid [cytosol]

183. R 3 Hydroxy acid transport diffusion C80   periplasm
   3 hydroxyoctanoic acid [periplasm] <-> 3 hydroxyoctanoic acid [cytosol]

184. R 3 Hydroxyphenyl acid transport diffusion C100   periplasm
   3 Hydroxy 10 phenyldecanoic acid [periplasm] <-> 3 Hydroxy 10 phenyldecanoic acid [cytosol]

185. R 3 Hydroxyphenyl acid transport diffusion C40   periplasm
   3 Hydroxyphenylbutanoic acid [periplasm] <-> 3 Hydroxyphenylbutanoic acid [cytosol]

186. R 3 Hydroxyphenyl acid transport diffusion C60   periplasm
   3 Hydroxy 6 phenylhexanoic acid [periplasm] <-> 3 Hydroxy 6 phenylhexanoic acid [cytosol]

187. R 3 Hydroxyphenyl acid transport diffusion C70   periplasm
   3 Hydroxy 7 phenylheptanoic acid [periplasm] <-> 3 Hydroxy 7 phenylheptanoic acid [cytosol]

188. R 3 Hydroxyphenyl acid transport diffusion C80   periplasm
   3 Hydroxy 8 phenyloctanoic acid [periplasm] <-> 3 Hydroxy 8 phenyloctanoic acid [cytosol]

189. R 3 Hydroxyphenyl acid transport diffusion C90   periplasm
   3 Hydroxy 9 phenylnonanoic acid [periplasm] <-> 3 Hydroxy 9 phenylnonanoic acid [cytosol]

190. D-ribose transport via ABC system (periplasm), EC 3.6.3.17
   ATP [cytosol] + H2O [cytosol] + D-Ribose [periplasm] -> ADP [cytosol] + H+ [cytosol] + Phosphate [cytosol] + D-Ribose [cytosol]
   Genes: JMCDPC_01578 or JMCDPC_02043 or (JMCDPC_02043 and JMCDPC_04606 and JMCDPC_04607) or (JMCDPC_02561 and JMCDPC_02562 and JMCDPC_02563) or (JMCDPC_02561 and JMCDPC_02562 and JMCDPC_02567) or (JMCDPC_02562 and JMCDPC_02563 and JMCDPC_02567) or (JMCDPC_01077 and JMCDPC_01079 and JMCDPC_02043 and JMCDPC_04606) or (JMCDPC_01077 and JMCDPC_01080 and JMCDPC_01081 and JMCDPC_01082) or (JMCDPC_01077 and JMCDPC_02043 and JMCDPC_03509 and JMCDPC_04606) or (JMCDPC_02561 and JMCDPC_02562 and JMCDPC_02563 and JMCDPC_02567)

191. Salmochelin S4 transport via ABC system periplasm
   ATP [cytosol] + H2O [cytosol] + Salmochelin-S4 [cytosol] -> ADP [cytosol] + H+ [cytosol] + Phosphate [cytosol] + Salmochelin-S4 [periplasm]

192. Salmochelin SX facilitated transport periplasm
   Salmochelin-SX [periplasm] <-> Salmochelin-SX [cytosol]

193. Sulfite transport via ABC system (periplasm)
   ATP [cytosol] + H2O [cytosol] + Sulfite [periplasm] -> ADP [cytosol] + H+ [cytosol] + Phosphate [cytosol] + Sulfite [cytosol]
   Genes: (JMCDPC_02632 and JMCDPC_02633) or (JMCDPC_02630 and JMCDPC_02632 and JMCDPC_02633) or (JMCDPC_02515 and JMCDPC_02631 and JMCDPC_02632 and JMCDPC_02633)

194. Spermidine transport via ABC system (periplasm), EC 3.6.3.31
   ATP [cytosol] + H2O [cytosol] + Spermidine [periplasm] -> ADP [cytosol] + H+ [cytosol] + Phosphate [cytosol] + Spermidine [cytosol]
   Genes: JMCDPC_03651 or JMCDPC_03971 or (JMCDPC_03648 and JMCDPC_03651) or (JMCDPC_02725 and JMCDPC_02726 and JMCDPC_02727 and JMCDPC_02728)

195. Succinate:D-tartrate antiporter (periplasm)
   Succinate [cytosol] + D-tartrate [periplasm] <-> Succinate [periplasm] + D-tartrate [cytosol]

196. Tartrate/succinate antiporter (periplasm)
   Succinate [cytosol] + L-tartrate [periplasm] <-> Succinate [periplasm] + L-tartrate [cytosol]

197. Sucrose transport via PEP:Pyr  (periplasm)
   Phosphoenolpyruvate [cytosol] + Sucrose [periplasm] -> Pyruvate [cytosol] + Sucrose 6-phosphate [cytosol]
   Genes: JMCDPC_00773

198. Sulfoacetate transport via ABC system (periplasm)
   ATP [cytosol] + H2O [cytosol] + Sulfoacetate [periplasm] -> ADP [cytosol] + H+ [cytosol] + Phosphate [cytosol] + Sulfoacetate [cytosol]
   Genes: JMCDPC_04615 or JMCDPC_04617 or (JMCDPC_01052 and JMCDPC_04616) or (JMCDPC_02522 and JMCDPC_02523) or (JMCDPC_02523 and JMCDPC_02537) or (JMCDPC_02523 and JMCDPC_04615) or (JMCDPC_02517 and JMCDPC_02523 and JMCDPC_02537)

199. Taurine transport via ABC system (periplasm), EC 3.6.3.36
   ATP [cytosol] + H2O [cytosol] + Taurine [periplasm] -> ADP [cytosol] + H+ [cytosol] + Phosphate [cytosol] + Taurine [cytosol]
   Genes: JMCDPC_01052 or JMCDPC_04617 or (JMCDPC_01052 and JMCDPC_04616) or (JMCDPC_02517 and JMCDPC_02523 and JMCDPC_02537)

200. Thiocyanate transport via diffusion  periplasm to periplasm
   Thiocyanate [periplasm] <-> Thiocyanate [cytosol]
   Genes: none (spontaneous)

201. Thymine transport out via proton antiport  periplasm
   H+ [periplasm] + Thymine [periplasm] -> H+ [cytosol] + Thymine [cytosol]
   Genes: JMCDPC_01311

202. Trinitrotoluene transport via diffusion  periplasm to cytosol  irreversible
   2 4 6 Trinitrotoluene [periplasm] -> 2 4 6 Trinitrotoluene [cytosol]

203. Toluene transport via diffusion
   Toluene [periplasm] -> Toluene [cytosol]

204. Trehalose transport via PEP:Pyr PTS (periplasm), EC 2.7.1.69
   Phosphoenolpyruvate [cytosol] + Trehalose [periplasm] -> Pyruvate [cytosol] + Alpha,alpha'-Trehalose 6-phosphate [cytosol]
   Genes: JMCDPC_00773

205. Tetracycline transport
   H+ [periplasm] + Tetracycline [periplasm] -> H+ [cytosol] + Tetracycline [cytosol]

206. L-valine transport via ABC system (periplasm)
   ATP [cytosol] + H2O [cytosol] + L-Valine [periplasm] -> ADP [cytosol] + H+ [cytosol] + Phosphate [cytosol] + L-Valine [cytosol]
   Genes: (JMCDPC_02383 and JMCDPC_03749 and JMCDPC_04168) or (JMCDPC_01168 and JMCDPC_02009 and JMCDPC_03296 and JMCDPC_04057) or (JMCDPC_01168 and JMCDPC_01172 and JMCDPC_02009 and JMCDPC_04057 and JMCDPC_04059) or (JMCDPC_01168 and JMCDPC_02009 and JMCDPC_03296 and JMCDPC_04057 and JMCDPC_04059) or (JMCDPC_01170 and JMCDPC_01172 and JMCDPC_01173 and JMCDPC_02047 and JMCDPC_04057) or (JMCDPC_01171 and JMCDPC_03147 and JMCDPC_04058 and JMCDPC_04059 and JMCDPC_04501) or (JMCDPC_02009 and JMCDPC_02141 and JMCDPC_02740 and JMCDPC_03296 and JMCDPC_04057) or (JMCDPC_03147 and JMCDPC_04056 and JMCDPC_04057 and JMCDPC_04058 and JMCDPC_04059)

207. L-xylulose transport in via proton symport (periplasm)
   H+ [periplasm] + L-Xylulose [periplasm] -> H+ [cytosol] + L-Xylulose [cytosol]
   Genes: (JMCDPC_00198 and JMCDPC_00200 and JMCDPC_01670) or (JMCDPC_00200 and JMCDPC_01670 and JMCDPC_01671)

208. D-xylose transport via ABC system (periplasm)
   ATP [cytosol] + H2O [cytosol] + D-Xylose [periplasm] -> ADP [cytosol] + H+ [cytosol] + Phosphate [cytosol] + D-Xylose [cytosol]
   Genes: JMCDPC_01642 and JMCDPC_02564 and JMCDPC_02565

209. Zinc transport out via antiport (periplasm)
   H+ [periplasm] + Potassium [periplasm] + Zinc [cytosol] -> H+ [cytosol] + Potassium [cytosol] + Zinc [periplasm]
   Genes: JMCDPC_02244 or JMCDPC_02245 or JMCDPC_02920

210. Autoinducer-2 ABC transporter
   ATP [cytosol] + H2O [cytosol] + (2R,4S)-2-methyl-2,3,3,4-tetrahydroxytetrahydrofuran [periplasm] -> ADP [cytosol] + H+ [cytosol] + (2R,4S)-2-methyl-2,3,3,4-tetrahydroxytetrahydrofuran [cytosol] + Phosphate [cytosol]
   Genes: JMCDPC_01580 and JMCDPC_03187

211. Quorum signal AI-2 exporter
   (2R,4S)-2-methyl-2,3,3,4-tetrahydroxytetrahydrofuran [cytosol] -> (2R,4S)-2-methyl-2,3,3,4-tetrahydroxytetrahydrofuran [periplasm]
   Genes: JMCDPC_01864

212. L-arabinose transport via ABC system (periplasm), EC 3.6.3.17
   L-Arabinose [periplasm] + ATP [cytosol] + H2O [cytosol] -> ADP [cytosol] + L-Arabinose [cytosol] + H+ [cytosol] + Phosphate [cytosol]
   Genes: JMCDPC_01578

213. L-arabinose transport via proton antiport (periplasm)
   L-Arabinose [cytosol] + H+ [periplasm] -> L-Arabinose [periplasm] + H+ [cytosol]
   Genes: JMCDPC_00026 or JMCDPC_01539

214. L-arabinose transport via proton symport (periplasm)
   L-Arabinose [periplasm] + H+ [periplasm] -> L-Arabinose [cytosol] + H+ [cytosol]
   Genes: JMCDPC_04958

215. Arsenate reversible transport via symport (periplasm)
   Arsenate [periplasm] + H+ [periplasm] -> Arsenate [cytosol] + H+ [cytosol]
   Genes: JMCDPC_04052

216. Arsenate transporter via sodium antiport (periplasm)
   Arsenate [cytosol] + Sodium [periplasm] -> Arsenate [periplasm] + Sodium [cytosol]
   Genes: JMCDPC_02599

217. Lysine/Cadaverine antiporter (periplasm)
   1,5-Diaminopentane [cytosol] + H+ [periplasm] + L-Lysine [periplasm] -> 1,5-Diaminopentane [periplasm] + H+ [cytosol] + L-Lysine [cytosol]

218. L-lysine transport out via proton antiport (cytoplasm to periplasm)
   H+ [periplasm] + L-Lysine [cytosol] -> H+ [cytosol] + L-Lysine [periplasm]
   Genes: JMCDPC_02554 or JMCDPC_04884

219. L-lysine transport via ABC system (periplasm), EC 3.6.3.21
   ATP [cytosol] + H2O [cytosol] + L-Lysine [periplasm] -> ADP [cytosol] + H+ [cytosol] + L-Lysine [cytosol] + Phosphate [cytosol]
   Genes: JMCDPC_00431 or JMCDPC_00503 or JMCDPC_04169 or (JMCDPC_02823 and JMCDPC_03751)

220. D-carnitine outward transport (H+ antiport)
   D-Carnitine [periplasm] + H+ [periplasm] -> D-Carnitine [cytosol] + H+ [cytosol]
   Genes: JMCDPC_04627

221. L-carnitine/D-carnitine antiporter (periplasm)
   D-Carnitine [cytosol] + L-Carnitine [periplasm] -> D-Carnitine [periplasm] + L-Carnitine [cytosol]

222. Chromate transport via ABC system (periplasm)
   ATP [cytosol] + Chromate [periplasm] + H2O [cytosol] -> ADP [cytosol] + Chromate [cytosol] + H+ [cytosol] + Phosphate [cytosol]
   Genes: (JMCDPC_02632 and JMCDPC_02633) or (JMCDPC_02630 and JMCDPC_02632 and JMCDPC_02633) or (JMCDPC_02515 and JMCDPC_02631 and JMCDPC_02632 and JMCDPC_02633)

223. Chromate transport out via proton antiport (cytoplasm to periplasm)
   Chromate [cytosol] + H+ [periplasm] -> Chromate [periplasm] + H+ [cytosol]
   Genes: JMCDPC_02868 or (JMCDPC_02765 and JMCDPC_02766)

224. L-cysteine uptake via ABC system (periplasm), EC 3.6.3.21
   ATP [cytosol] + L-Cysteine [periplasm] + H2O [cytosol] -> ADP [cytosol] + L-Cysteine [cytosol] + H+ [cytosol] + Phosphate [cytosol]
   Genes: (JMCDPC_00714 and JMCDPC_03751) or (JMCDPC_03750 and JMCDPC_03751)

225. L-cysteine export via facilitated transport
   L-Cysteine [cytosol] -> L-Cysteine [periplasm]
   Genes: JMCDPC_04733 or JMCDPC_04794

226. Iron (II) transport via ABC system (GTP) (periplasm)
   Fe2+ [periplasm] + GTP [cytosol] + H2O [cytosol] -> Fe2+ [cytosol] + GDP [cytosol] + H+ [cytosol] + Phosphate [cytosol]
   Genes: JMCDPC_02290 or JMCDPC_03928

227. Iron(II) transport out via antiport (periplasm)
   Fe2+ [cytosol] + H+ [periplasm] + Potassium [periplasm] -> Fe2+ [periplasm] + H+ [cytosol] + Potassium [cytosol]
   Genes: JMCDPC_02244 or JMCDPC_02245

228. Glycine betaine transport via proton symport (periplasm)
   Glycine betaine [periplasm] + H+ [periplasm] -> Glycine betaine [cytosol] + H+ [cytosol]
   Genes: JMCDPC_04627

229. Glycine betaine transport via proton antiport (periplasm)
   Glycine betaine [cytosol] + H+ [periplasm] -> Glycine betaine [periplasm] + H+ [cytosol]
   Genes: JMCDPC_00699

230. L-leucine transport via ABC system (periplasm)
   ATP [cytosol] + H2O [cytosol] + L-Leucine [periplasm] -> ADP [cytosol] + H+ [cytosol] + L-Leucine [cytosol] + Phosphate [cytosol]
   Genes: (JMCDPC_02012 and JMCDPC_02138) or (JMCDPC_02383 and JMCDPC_03749 and JMCDPC_04168) or (JMCDPC_01168 and JMCDPC_02009 and JMCDPC_03296 and JMCDPC_04057) or (JMCDPC_01172 and JMCDPC_02009 and JMCDPC_04057 and JMCDPC_04059) or (JMCDPC_02009 and JMCDPC_02141 and JMCDPC_03296 and JMCDPC_04057) or (JMCDPC_02009 and JMCDPC_02740 and JMCDPC_03296 and JMCDPC_04057) or (JMCDPC_01168 and JMCDPC_01172 and JMCDPC_02009 and JMCDPC_04057 and JMCDPC_04059) or (JMCDPC_01168 and JMCDPC_02009 and JMCDPC_03296 and JMCDPC_04057 and JMCDPC_04059) or (JMCDPC_01170 and JMCDPC_01172 and JMCDPC_01173 and JMCDPC_02047 and JMCDPC_04057) or (JMCDPC_01171 and JMCDPC_03147 and JMCDPC_04058 and JMCDPC_04059 and JMCDPC_04501) or (JMCDPC_02009 and JMCDPC_02141 and JMCDPC_02740 and JMCDPC_03296 and JMCDPC_04057) or (JMCDPC_02009 and JMCDPC_02740 and JMCDPC_03296 and JMCDPC_04057 and JMCDPC_04059) or (JMCDPC_03147 and JMCDPC_04056 and JMCDPC_04057 and JMCDPC_04058 and JMCDPC_04059)

231. L-leucine transport out via proton antiport (periplasm)
   H+ [periplasm] + L-Leucine [cytosol] -> H+ [cytosol] + L-Leucine [periplasm]
   Genes: JMCDPC_00447

232. Melibiose transport in via symport (periplasm)
   H+ [periplasm] + Melibiose [periplasm] -> H+ [cytosol] + Melibiose [cytosol]
   Genes: JMCDPC_00568

233. Melibiose transport in via antiport (periplasm)
   H+ [periplasm] + Melibiose [cytosol] -> H+ [cytosol] + Melibiose [periplasm]
   Genes: JMCDPC_00026 or JMCDPC_01539

234. L-methionine transport via ABC system (periplasm)
   ATP [cytosol] + H2O [cytosol] + L-Methionine [periplasm] -> ADP [cytosol] + H+ [cytosol] + L-Methionine [cytosol] + Phosphate [cytosol]
   Genes: JMCDPC_02603 or JMCDPC_02604 or (JMCDPC_02603 and JMCDPC_02615) or (JMCDPC_02383 and JMCDPC_03749 and JMCDPC_04168)

235. L-methionine tranport out via proton antiport (periplasm)
   H+ [periplasm] + L-Methionine [cytosol] -> H+ [cytosol] + L-Methionine [periplasm]
   Genes: JMCDPC_00447

236. Protoheme transport via ABC system  periplasm to cytosol
   ATP [cytosol] + H2O [cytosol] + Protoheme [periplasm] -> ADP [cytosol] + H+ [cytosol] + Protoheme [cytosol] + Phosphate [cytosol]
   Genes: JMCDPC_00848 and JMCDPC_03666

237. Protoheme transport via ABC system (periplasm), EC 3.6.3.41
   ATP [cytosol] + H2O [cytosol] + Protoheme [cytosol] -> ADP [cytosol] + H+ [cytosol] + Protoheme [periplasm] + Phosphate [cytosol]
   Genes: JMCDPC_01920

238. L-phenylalanine reversible transport via proton symport (periplasm)
   H+ [periplasm] + L-Phenylalanine [periplasm] -> H+ [cytosol] + L-Phenylalanine [cytosol]
   Genes: JMCDPC_00776

239. L-phenylalanine transport out (periplasm)
   L-Phenylalanine [cytosol] -> L-Phenylalanine [periplasm]
   Genes: JMCDPC_00776

240. L-threonine transport via ABC system (periplasm)
   ATP [cytosol] + H2O [cytosol] + L-Threonine [periplasm] -> ADP [cytosol] + H+ [cytosol] + Phosphate [cytosol] + L-Threonine [cytosol]
   Genes: (JMCDPC_01168 and JMCDPC_02009 and JMCDPC_03296 and JMCDPC_04057) or (JMCDPC_01168 and JMCDPC_01172 and JMCDPC_02009 and JMCDPC_04057 and JMCDPC_04059) or (JMCDPC_01168 and JMCDPC_02009 and JMCDPC_03296 and JMCDPC_04057 and JMCDPC_04059) or (JMCDPC_02009 and JMCDPC_02141 and JMCDPC_02740 and JMCDPC_03296 and JMCDPC_04057) or (JMCDPC_03147 and JMCDPC_04056 and JMCDPC_04057 and JMCDPC_04058 and JMCDPC_04059)

241. L-threonine efflux transport via proton antiport (periplasm)
   H+ [periplasm] + L-Threonine [cytosol] -> H+ [cytosol] + L-Threonine [periplasm]
   Genes: JMCDPC_04308

242. L-tryptophan reversible transport via proton symport (periplasm)
   H+ [periplasm] + L-Tryptophan [periplasm] -> H+ [cytosol] + L-Tryptophan [cytosol]
   Genes: JMCDPC_00776

243. L-tryptophan transport out (periplasm)
   L-Tryptophan [cytosol] -> L-Tryptophan [periplasm]
   Genes: JMCDPC_00776

244. L-tyrosine reversible transport via proton symport (periplasm)
   H+ [periplasm] + L-Tyrosine [periplasm] -> H+ [cytosol] + L-Tyrosine [cytosol]
   Genes: JMCDPC_00776

245. L-tyrosine transport out (periplasm)
   L-Tyrosine [cytosol] -> L-Tyrosine [periplasm]
   Genes: JMCDPC_00776